One subsystem of EMBL GEMs Lactobacillus amylovorus 30SC, a genome-scale metabolic model of Lactobacillus amylovorus 30SC: 7 reactions and 7 genes.
The model file names no subsystems; reactions are grouped by the subsystem or pathway that their identifiers have in BiGG, VMH, KEGG or MetaCyc, so a group may be only a fragment of its pathway.

- Acetaldehyde + CoA + NAD+ ⇌ Acetyl-CoA + H+ + NADH in the cytosol. Acetaldehyde dehydrogenase (acetylating) (EC 1.2.1.10), encoded by WP_013641563.1.
- Acetyl-CoA + Phosphate ⇌ Acetyl phosphate + CoA in the cytosol. Phosphotransacetylase (EC 2.3.1.8), encoded by WP_049770873.1.
- Acetate + ATP ⇌ Acetyl phosphate + ADP in the cytosol. Acetate kinase (EC 2.7.2.15), encoded by WP_013641565.1 or WP_013641701.1 or WP_013642541.1.
- Acetate + ATP + CoA → Acetyl-CoA + AMP + Diphosphate in the cytosol. Acetyl-CoA synthetase (EC 6.2.1.1), no gene assigned.
- Acetol + H+ + NADPH → (S)-Propane-1,2-diol + NADP+ in the cytosol. Aldose reductase (acetol), no gene assigned.
- D-Lactate + NAD+ ⇌ H+ + NADH + Pyruvate in the cytosol. D-lactate dehydrogenase (EC 1.1.1.28), encoded by WP_013641339.1.
- H+ + H2O + 1.5 O2 + Phosphate + Pyruvate → Acetyl phosphate + CO2 + 2 Hydrogen peroxide in the cytosol. Pyruvate Oxidase (2), encoded by WP_013642616.1.

Genes: WP_013641563.1, WP_013641565.1, WP_013641701.1, WP_013642541.1, WP_013641339.1, WP_013642616.1, WP_049770873.1

Subsystem: Pyruvate metabolism